AGORA2 Escherichia coli KTE204: Ubiquinone and other terpenoid-quinone biosynthesis
Organism: Escherichia coli KTE204
28 reactions and 18 genes.

- 2-Octaprenyl-3-methyl-6-methoxy-1,4-benzoquinone + Nicotinamide adenine dinucleotide phosphate - reduced + O2 -> Water + Nicotinamide adenine dinucleotide phosphate + 2-Octaprenyl-3-methyl-5-hydroxy-6-methoxy-1,4-benzoquinone in the cytosol. oxidoreductase (EC 1.14.13.-), encoded by 1181750.3.564_16.peg.
- S-Adenosyl-L-methionine + 2-Octaprenyl-3-methyl-5-hydroxy-6-methoxy-1,4-benzoquinone <-> S-Adenosyl-L-homocysteine + Ubiquinone-8 in the cytosol. 3-demethylubiquinone-9 3-o-methyltransferase (EC 2.1.1.64), encoded by 1181750.3.2165_11.peg or 1181750.3.2165_11.peg or 1181750.3.4743_11.peg or 1181750.3.4743_11.peg.
- S-Adenosyl-L-homocysteine + Menaquinol 7 + Nicotinamide adenine dinucleotide phosphate -> 2-Demethylmenaquinone 7 + S-Adenosyl-L-methionine + Nicotinamide adenine dinucleotide phosphate - reduced in the cytosol. S-adenosylmethione,2-demthylmenaquinone methyltransferase (menaquinone 7), no gene assigned.
- 2-Demethylmenaquinone 7 + Carbon dioxide + Nicotinamide adenine dinucleotide - reduced + Diphosphate -> 1,4-Dihydroxy-2-naphthoate + all-trans-Heptaprenyl diphosphate + Nicotinamide adenine dinucleotide in the cytosol. 1,4-dihydroxy-2-naphthoate polyprenyltransferase (EC 2.5.1.74), no gene assigned.
- 1,4-Dihydroxy-2-naphthoate + all-trans-Octaprenyl diphosphate -> 2-Demethylmenaquinone 8 + Carbon dioxide + proton + Diphosphate in the cytosol. 1,4-dihydroxy-2-naphthoate octaprenyltransferase, encoded by 1181750.3.4324.peg.
- 2-Demethylmenaquinone 8 + S-Adenosyl-L-methionine <-> S-Adenosyl-L-homocysteine + proton + Menaquinone 8 in the cytosol. S-adenosylmethione:2-demthylmenaquinone methyltransferase (menaquinone 8), encoded by 1181750.3.4180.peg.
- 1,4-Dihydroxy-2-naphthoate + proton + all-trans-Octaprenyl diphosphate -> 2-Demethylmenaquinol 8 + Carbon dioxide + Diphosphate in the cytosol. 1,4-dihydroxy-2-naphthoate octaprenyltransferase (EC 2.5.1.74), no gene assigned.
- 2-Demethylmenaquinol 8 + S-Adenosyl-L-methionine -> S-Adenosyl-L-homocysteine + proton + Menaquinol 8 in the cytosol. S-adenosylmethione:2-demthylmenaquinole methyltransferase (menaquinone 8) (EC 2.1.1.163), no gene assigned.
- 2-Octaprenyl-3-methyl-5-hydroxy-6-methoxy-1,4-benzoquinol + S-Adenosyl-L-methionine -> S-Adenosyl-L-homocysteine + proton + Ubiquinol-8 in the cytosol. 3-Dimethylubiquinonol 3-methyltransferase (EC 2.1.1.64), no gene assigned.
- 2-Octaprenyl-6-hydroxyphenol + S-Adenosyl-L-methionine -> 2-Octaprenyl-6-methoxyphenol + S-Adenosyl-L-homocysteine + proton in the cytosol. 2-octaprenyl-6-hydroxyphenol methylase (EC 2.1.1.222, 2.1.1.64), encoded by 1181750.3.2165_11.peg or 1181750.3.2165_11.peg or 1181750.3.4743_11.peg or 1181750.3.4743_11.peg.
- 2-Octaprenyl-6-methoxyphenol + O2 -> 2-Octaprenyl-6-methoxy-1,4-benzoquinone + Water in the cytosol. 2-octaprenyl-6-methoxyphenol hydroxylase (EC 1.14.13.-), encoded by 1181750.3.2842.peg.
- 2-Octaprenyl-6-methoxyphenol + 2 ATP + 3 Water + Nicotinamide adenine dinucleotide -> 2-Octaprenyl-6-methoxy-1,4-benzoquinol + 2 ADP + 3 proton + Nicotinamide adenine dinucleotide - reduced + 2 hydrogenphosphate in the cytosol. 2-octaprenyl-6-methoxyphenol hydroxylase (anaerobic) (EC 1.14.13.-), no gene assigned.
- 2-Octaprenyl-6-methoxy-1,4-benzoquinol + S-Adenosyl-L-methionine -> 2-Octaprenyl-3-methyl-6-methoxy- 1,4-benzoquinol + S-Adenosyl-L-homocysteine + proton in the cytosol. 2-Octaprenyl-6-methoxy-benzoquinol methylase (EC 2.1.1.201), no gene assigned.
- 2-Octaprenyl-3-methyl-6-methoxy- 1,4-benzoquinol + 2 ATP + 3 Water + Nicotinamide adenine dinucleotide -> 2-Octaprenyl-3-methyl-5-hydroxy-6-methoxy-1,4-benzoquinol + 2 ADP + 3 proton + Nicotinamide adenine dinucleotide - reduced + 2 hydrogenphosphate in the cytosol. 2-Octaprenyl-3-methyl-6-methoxy-1,4-benzoquinol hydroxylase (anaerobic) (EC 1.14.13.-), no gene assigned.
- chorismate -> 4-hydroxybenzoate + Pyruvate in the cytosol. Chorismate pyruvate lyase (EC 4.1.3.40), encoded by 1181750.3.4433_1.peg.
- 4-hydroxybenzoate + all-trans-Octaprenyl diphosphate -> 3-Octaprenyl-4-hydroxybenzoate + Diphosphate in the cytosol. Hydroxybenzoate octaprenyltransferase (EC 2.5.1.39), encoded by 1181750.3.4434_4.peg.
- 3-Octaprenyl-4-hydroxybenzoate + proton -> 2-Octaprenylphenol + Carbon dioxide in the cytosol. Octaprenyl-hydroxybenzoate decarboxylase (EC 4.1.1.-), encoded by 1181750.3.4188_6.peg.
- 2-Octaprenylphenol + proton + Nicotinamide adenine dinucleotide phosphate - reduced + O2 -> 2-Octaprenyl-6-hydroxyphenol + Water + Nicotinamide adenine dinucleotide phosphate in the cytosol. R04987 (EC 1.14.13.-), encoded by 1181750.3.2841.peg.
- 2-Octaprenylphenol + 2 ATP + 3 Water + Nicotinamide adenine dinucleotide -> 2-Octaprenyl-6-hydroxyphenol + 2 ADP + 3 proton + Nicotinamide adenine dinucleotide - reduced + 2 hydrogenphosphate in the cytosol. 2-Octaprenylphenol hydroxylase (anaerobic), no gene assigned.
- 2-Oxoglutarate + proton + Isochorismate <-> 2-Succinyl-6-hydroxy-2,4-cyclohexadiene-1-carboxylate + Carbon dioxide + Pyruvate in the cytosol. 2 succinyl 6 hydroxy 2 4 cyclohexadiene 1 carboxylate synthase (EC 4.2.99.20, 2.2.1.9), no gene assigned.
- 2-Succinyl-6-hydroxy-2,4-cyclohexadiene-1-carboxylate -> Water + o-Succinylbenzoate in the cytosol. O-succinylbenzoate-CoA synthase (EC 4.2.1.-), encoded by 1181750.3.2199.peg.
- ATP + Coenzyme A + o-Succinylbenzoate -> AMP + Diphosphate + O-Succinylbenzoyl-CoA in the cytosol. o-succinylbenzoate-CoA ligase (EC 6.2.1.26), encoded by 1181750.3.2198.peg.
- proton + O-Succinylbenzoyl-CoA -> 1,4-Dihydroxy-2-naphthoyl-CoA + Water in the cytosol. 1,4-dihydroxy-2-naphthoyl-CoA synthase, encoded by A15I_RS13545.
- 1,4-Dihydroxy-2-naphthoyl-CoA + Water -> Coenzyme A + 1,4-Dihydroxy-2-naphthoate + proton in the cytosol. 1,4-dihydroxy-2-naphthoyl-CoA hydrolase, encoded by 1181750.3.1642.peg.
- O-Succinylbenzoyl-CoA -> Coenzyme A + 1,4-Dihydroxy-2-naphthoate in the cytosol. naphthoate synthase (EC 4.1.3.36), encoded by 1181750.3.2200.peg.
- chorismate <-> Isochorismate in the cytosol. isochorismate synthase (EC 5.4.99.6), encoded by 1181750.3.2203.peg.
- 2-Oxoglutarate + proton + Isochorismate -> 2-Succinyl-5-enolpyruvyl-6-hydroxy-3-cyclohexene-1-carboxylate + Carbon dioxide in the cytosol. 2-succinyl-5-enolpyruvyl-6-hydroxy-3-cyclohexene-1-carboxylic-acid synthase (EC 2.2.1.9), encoded by 1181750.3.2202.peg.
- 2-Succinyl-5-enolpyruvyl-6-hydroxy-3-cyclohexene-1-carboxylate -> 2-Succinyl-6-hydroxy-2,4-cyclohexadiene-1-carboxylate + Pyruvate in the cytosol. 2-succinyl-6-hydroxy-2,4-cyclohexadiene-1-carboxylate synthase (EC 4.2.99.20), encoded by 1181750.3.2201.peg.